D-Glutamine and D-glutamate metabolism in Lacticaseibacillus casei 32G
Subsystem of Lactobacillus casei 32G (Tjmoutinho/Lactobacillus), a genome-scale metabolic model of Lacticaseibacillus casei 32G. It holds 3 reactions and 2 genes.
The model file names no subsystems; reactions are grouped by the subsystem or pathway that their identifiers have in BiGG, VMH, KEGG or MetaCyc, so a group may be only a fragment of its pathway.

reaction | equation | compartment | EC | gene rule | PMID
rxn00193_c: glutamate racemase | L-Glutamate <=> D-Glutamate | cytosol | 5.1.1.3 | 1051652_._3_._peg_._900 | -
rxn02008_c: UDP-N-acetylmuramoyl-L-alanine:D-glutamate ligase(ADP-forming) | ATP + D-Glutamate + UDP-N-acetylmuramoyl-L-alanine => ADP + Phosphate + H+ + UDP-N-acetylmuramoyl-L-alanyl-D-glutamate | cytosol | 6.3.2.9 | 1051652_._3_._peg_._1473 | -
rxn02286_c: UDP-N-acetylmuramate:L-alanine ligase (ADP-forming) | ATP + L-Alanine + UDP-MurNAc => ADP + Phosphate + H+ + UDP-N-acetylmuramoyl-L-alanine | cytosol | 6.3.2.8 | - | -